One subsystem of KBase model GCF_000202835.1, a genome-scale metabolic model of Acidiphilium multivorum AIU301: 3 reactions and 3 genes.
The model file names no subsystems; reactions are grouped by the subsystem or pathway that their identifiers have in BiGG, VMH, KEGG or MetaCyc, so a group may be only a fragment of its pathway.

- L-Alanine + H+ + Pimeloyl-CoA -> CoA + CO2 + 8-Amino-7-oxononanoate in the cytosol. 6-Carboxyhexanoyl-CoA:L-alanine C-carboxyhexanoyltransferase (decarboxylating) (EC 2.3.1.47), encoded by ACMV_RS10495.
- S-Adenosyl-L-methionine + 8-Amino-7-oxononanoate <-> 7-8-Diaminononanoate + S-Adenosyl-4-methylthio-2-oxobutanoate in the cytosol. S-Adenosyl-L-methionine:8-amino-7-oxononanoate aminotransferase (EC 2.6.1.62), encoded by ACMV_RS10505.
- ATP + CO2 + 7-8-Diaminononanoate -> ADP + Phosphate + 3 H+ + Dethiobiotin in the cytosol. 7,8-Diaminononanoate:carbon-dioxide cyclo-ligase (EC 6.3.3.3), encoded by ACMV_RS10490.

Subsystem: Biotin metabolism